prolinebiosynthesisIII in an organism or community that the file does not name
Subsystem of PlantCoreMetabolism v2.0.0 (sshameer/Sorghum), a genome-scale metabolic model of an organism or community that the file does not name. It holds 5 reactions.

reaction | equation | compartment | EC | gene rule | PMID
ORNITHINE_GLU_AMINOTRANSFERASE_RXN_m: ORNITHINE-GLU-AMINOTRANSFERASE-RXN:Ornithine--oxo-acid aminotransferase | L-ORNITHINE + 2-KETOGLUTARATE ⇌ L-Glutamate + L GLUTAMATE GAMMA SEMIALDEHYDE | mitochondrion | 2.6.1.13 | - | -
SPONTPRO_RXN_m: SPONTPRO-RXN:NIL | L GLUTAMATE GAMMA SEMIALDEHYDE ⇌ H+ + H2O + L-DELTA-PYRROLINE_5-CARBOXYLATE | mitochondrion | - | - | -
SPONTPRO_RXN_c: SPONTPRO-RXN:NIL | L-GLUTAMATE-GAMMA-SEMIALDEHYDE_c ⇌ L-DELTA1-PYRROLINE-5-CARBOXYLATE_c + H2O | cytoplasm | - | - | -
PYRROLINECARBREDUCT_RXN_NAD_c: PYRROLINECARBREDUCT-RXN:Pyrroline-5-carboxylate reductase | NADH + H+ + L-DELTA1-PYRROLINE-5-CARBOXYLATE_c → L-Proline + NAD | cytoplasm | 1.5.1.2 | - | -
PYRROLINECARBREDUCT_RXN_NADP_c: PYRROLINECARBREDUCT-RXN:Pyrroline-5-carboxylate reductase | NADPH + H+ + L-DELTA1-PYRROLINE-5-CARBOXYLATE_c → L-Proline + NADP | cytoplasm | 1.5.1.2 | - | -